A KEGG organism pathway
Organism: Helicobacter pylori oki112 (Prokaryotes > Bacteria > Campylobacterota > Helicobacter)
The steps and any description are KEGG's general ones. This genome's genes are matched to them by orthology.

Reaction sequence 1:
(1) Pimeloyl-[acyl-carrier protein] => 8-Amino-7-oxononanoate. Pimeloyl-[acyl-carrier protein] + L-Alanine <=> 8-Amino-7-oxononanoate + Acyl-carrier protein + CO2 (R10124, EC 2.3.1.47). Catalysed by 8-amino-7-oxononanoate synthase: HPOKI112_04050.
(2) New starting compound: Pimeloyl-CoA => 8-Amino-7-oxononanoate. Pimeloyl-CoA + L-Alanine <=> 8-Amino-7-oxononanoate + CoA + CO2 (R03210, EC 2.3.1.47). Catalysed by 8-amino-7-oxononanoate synthase: HPOKI112_04050.
(3) 8-Amino-7-oxononanoate => 7,8-Diaminononanoate. S-Adenosyl-L-methionine + 8-Amino-7-oxononanoate <=> S-Adenosyl-4-methylthio-2-oxobutanoate + 7,8-Diaminononanoate (R03231, EC 2.6.1.62). Catalysed by adenosylmethionine---8-amino-7-oxononanoate aminotransferase: HPOKI112_05140.
(4) 7,8-Diaminononanoate => Dethiobiotin. ATP + 7,8-Diaminononanoate + CO2 <=> ADP + Orthophosphate + Dethiobiotin (R03182, EC 6.3.3.3). Catalysed by dethiobiotin synthetase: HPOKI112_00175.
(5) Dethiobiotin => Biotin. Dethiobiotin + Sulfur donor + 2 S-Adenosyl-L-methionine + 2 e- + 2 H+ <=> Biotin + 2 L-Methionine + 2 5'-Deoxyadenosine (R01078, EC 2.8.1.6). Catalysed by biotin synthase: HPOKI112_00350.

Reaction sequence 2 (genes listed for only part of it):
(1) Malonyl-[acyl-carrier protein] => Malonyl-[acp] methyl ester. S-Adenosyl-L-methionine + Malonyl-[acyl-carrier protein] <=> S-Adenosyl-L-homocysteine + Malonyl-[acp] methyl ester (R09543, EC 2.1.1.197). Catalysed by malonyl-CoA O-methyltransferase: HPOKI112_06670.
(2) Malonyl-[acp] methyl ester => 3-Ketoglutaryl-[acp] methyl ester. Malonyl-[acp] methyl ester + Malonyl-[acyl-carrier protein] <=> 3-Ketoglutaryl-[acp] methyl ester + CO2 + Acyl-carrier protein (R10115, EC 2.3.1.179). Catalysed by 3-oxoacyl-[acyl-carrier-protein] synthase II: HPOKI112_04255.
(3) 3-Ketoglutaryl-[acp] methyl ester => 3-Hydroxyglutaryl-[acp] methyl ester. 3-Ketoglutaryl-[acp] methyl ester + NADPH + H+ <=> 3-Hydroxyglutaryl-[acp] methyl ester + NADP+ (R10116, EC 1.1.1.100). Catalysed by 3-oxoacyl-[acyl-carrier protein] reductase: HPOKI112_04240.
(4) 3-Hydroxyglutaryl-[acp] methyl ester => Enoylglutaryl-[acp] methyl ester. 3-Hydroxyglutaryl-[acp] methyl ester <=> Enoylglutaryl-[acp] methyl ester + H2O (R10117, EC 4.2.1.59). Catalysed by 3-hydroxyacyl-[acyl-carrier-protein] dehydratase: HPOKI112_00395.
(5) Enoylglutaryl-[acp] methyl ester => Glutaryl-[acp] methyl ester. Enoylglutaryl-[acp] methyl ester + NADPH + H+ <=> Glutaryl-[acp] methyl ester + NADP+ (R10118, EC 1.3.1.10). Catalysed by enoyl-[acyl-carrier protein] reductase I: HPOKI112_01265.
(6) Glutaryl-[acp] methyl ester => 3-Ketopimeloyl-[acp] methyl ester. Glutaryl-[acp] methyl ester + Malonyl-[acyl-carrier protein] <=> 3-Ketopimeloyl-[acp] methyl ester + CO2 + Acyl-carrier protein (R10119, EC 2.3.1.179). Catalysed by 3-oxoacyl-[acyl-carrier-protein] synthase II: HPOKI112_04255.
(7) 3-Ketopimeloyl-[acp] methyl ester => 3-Hydroxypimeloyl-[acp] methyl ester. 3-Ketopimeloyl-[acp] methyl ester + NADPH + H+ <=> 3-Hydroxypimeloyl-[acp] methyl ester + NADP+ (R10120, EC 1.1.1.100). Catalysed by 3-oxoacyl-[acyl-carrier protein] reductase: HPOKI112_04240.
(8) 3-Hydroxypimeloyl-[acp] methyl ester => Enoylpimeloyl-[acp] methyl ester. 3-Hydroxypimeloyl-[acp] methyl ester <=> Enoylpimeloyl-[acp] methyl ester + H2O (R10121, EC 4.2.1.59). Catalysed by 3-hydroxyacyl-[acyl-carrier-protein] dehydratase: HPOKI112_00395.
(9) Enoylpimeloyl-[acp] methyl ester => Pimeloyl-[acyl-carrier protein] methyl ester. Enoylpimeloyl-[acp] methyl ester + NADPH + H+ <=> Pimeloyl-[acyl-carrier protein] methyl ester + NADP+ (R10122, EC 1.3.1.10). Catalysed by enoyl-[acyl-carrier protein] reductase I: HPOKI112_01265.
(10) Pimeloyl-[acyl-carrier protein] methyl ester => Pimeloyl-[acyl-carrier protein]. Reaction R09725. No gene is listed for this step.

Further reactions:
* 8-Amino-7-(carboxyamino)nonanoate => Dethiobiotin. 8-Amino-7-(carboxyamino)nonanoate + ATP <=> Dethiobiotin + ADP + Orthophosphate (R12934, EC 6.3.3.3). Catalysed by dethiobiotin synthetase: HPOKI112_00175.
* Biotin => Biotinyl-5'-AMP. ATP + Biotin <=> Diphosphate + Biotinyl-5'-AMP (R01074, EC 6.3.4.15). Catalysed by BirA family transcriptional regulator, biotin operon repressor / biotin---[acetyl-CoA-carboxylase] ligase: HPOKI112_06030.
* Biotinyl-5'-AMP => Holo-[carboxylase]. Biotinyl-5'-AMP + Apo-[carboxylase] <=> AMP + Holo-[carboxylase] (R05145, EC 6.3.4.15). Catalysed by BirA family transcriptional regulator, biotin operon repressor / biotin---[acetyl-CoA-carboxylase] ligase: HPOKI112_06030.

This pathway is Biotin metabolism - Helicobacter pylori oki112.
KEGG pathway hpyc00780
Class: Metabolism > Metabolism of cofactors and vitamins

Modules complete in this genome:
* Biotin biosynthesis, pimeloyl-ACP/CoA => biotin (M00123)
